AGORA2 Escherichia coli ThroopD: Nitrogen metabolism
Organism: Escherichia coli ThroopD
6 reactions and 3 genes.

1. carbamate hydro-lyase, EC 4.2.1.104
   Cyanate + H2O -> Carbamate  (cytosol)
   Genes: ECTHROOPD_RS02125

2. carbamate hydro-lyase, EC 4.2.1.104
   Carbamate + 2 H+ <-> CO2 + Ammonium  (cytosol)
   Genes: ECTHROOPD_RS02125

3. Cyanate C-N-lyase
   Cyanate + H+ + Bicarbonate <-> Carbamate + CO2  (cytosol)
   Genes: ECTHROOPD_RS02125

4. nitric oxide dioxygenase, EC 1.14.12.17
   NADH + 2 Nitric oxide + 2 O2 -> H+ + NAD+ + 2 Nitrate  (cytosol)
   Genes: 1116001.3.3030_88.peg

5. nitric oxide dioxygenase, EC 1.14.12.17
   NADPH + 2 Nitric oxide + 2 O2 -> H+ + NADP+ + 2 Nitrate  (cytosol)
   Genes: 1116001.3.3030_88.peg

6. Ureidoglycolate hydrolase, EC 3.5.3.19
   H2O + 2 H+ + (-)-Ureidoglycolate -> CO2 + glyoxylate + 2 Ammonium  (cytosol)
   Genes: ECTHROOPD_RS02940